Propanoate metabolism in Mycobacterium abscessus 3A 0731
Subsystem of AGORA2 Mycobacterium abscessus 3A 0731, a genome-scale metabolic model of Mycobacterium abscessus 3A 0731, version 2.01. It holds 9 reactions and 50 genes.
Reactions are grouped by the subsystem they have in other AGORA2 strains.

1. Acetoacetyl Coenzyme A:Acetate Coa-Transferase, EC 6.2.1.16
   Acetoacetate + ATP + CoA → Acetoacetyl-CoA + AMP + Diphosphate  (cytoplasm)
   Genes: HJ74_RS19860 or HJ74_RS03310 or HJ74_RS19855 or HJ74_RS03305 or (unknown gene and (HJ74_RS12925 or HJ74_RS15105 or HJ74_RS02365 or HJ74_RS08340 or HJ74_RS13800 or HJ74_RS16310 or HJ74_RS14035 or HJ74_RS07620 or HJ74_RS27720 or HJ74_RS19860 or HJ74_RS10830 or HJ74_RS23190 or HJ74_RS19910 or HJ74_RS13485 or HJ74_RS03305 or HJ74_RS17260 or HJ74_RS02935 or HJ74_RS08670 or HJ74_RS16705 or HJ74_RS00005 or HJ74_RS07385 or HJ74_RS22270 or HJ74_RS07560 or HJ74_RS21270 or HJ74_RS04685 or HJ74_RS19120 or HJ74_RS03375 or HJ74_RS04375 or HJ74_RS02410 or HJ74_RS12725 or HJ74_RS16235 or HJ74_RS04360 or HJ74_RS02090 or HJ74_RS08070 or HJ74_RS23505 or HJ74_RS03475 or HJ74_RS17650 or HJ74_RS21100 or HJ74_RS10825 or HJ74_RS19855 or HJ74_RS17000))

2. Methylmalonyl-CoA mutase, EC 5.4.99.2
   Succinyl-CoA ⇌ (R)-methylmalonyl-CoA(5-)  (cytoplasm)
   Genes: HJ74_RS12090

3. Acetate Coenzyme A Ligase (ADP-Forming), EC 6.2.1.13
   ATP + CoA + Propionate → ADP + phosphate + Propanoyl-CoA  (cytoplasm)
   Genes: unknown gene and HJ74_RS24220

4. 2-Methylcitrate Synthase, EC 2.3.3.5
   H2O + Oxaloacetate + Propanoyl-CoA → 2-methylcitrate(3-) + CoA + H+  (cytoplasm)
   Genes: HJ74_RS02125

5. 2-methylcitrate dehydratase, EC 4.2.1.79
   2-methylcitrate(3-) → (Z)-but-2-ene-1,2,3-tricarboxylate + H2O  (cytoplasm)
   Genes: HJ74_RS02135

6. 2-Methylisocitrate Dehydratase, EC 4.2.1.99
   (Z)-but-2-ene-1,2,3-tricarboxylate + H2O ⇌ (2S,3R)-3-hydroxybutane-1,2,3-tricarboxylate  (cytoplasm)
   Genes: HJ74_RS11995

7. methylisocitrate lyase, EC 4.1.3.30
   (2S,3R)-3-hydroxybutane-1,2,3-tricarboxylate ⇌ Pyruvate + Succinate  (cytoplasm)
   Genes: HJ74_RS02130

8. Phosphate acetyltransferase, EC 2.3.1.8
   phosphate + Propanoyl-CoA → CoA + Propanoyl phosphate  (cytoplasm)
   Genes: HJ74_RS04045

9. Propionate kinase, EC 2.7.2.1
   ADP + Propanoyl phosphate ⇌ ATP + Propionate  (cytoplasm)
   Genes: HJ74_RS04050